One subsystem of EMBL GEMs Clostridium methylpentosum DSM 5476, a genome-scale metabolic model of Clostridium methylpentosum DSM 5476: 4 reactions and 3 genes.
The model file names no subsystems; reactions are grouped by the subsystem or pathway that their identifiers have in BiGG, VMH, KEGG or MetaCyc, so a group may be only a fragment of its pathway.

- AMP + Inorganic triphosphate <-> ADP + Diphosphate in the cytosol. Adenylate kinase (Inorganic triphosphate) (EC 2.7.4.3), encoded by WP_006352998.1.
- CMP + H+ + H2O -> Ammonium + UMP in the cytosol. CMP deaminase (EC 3.5.4.12), encoded by WP_083785497.1.
- ATP + Ammonium + UTP -> ADP + CTP + 2 H+ + Phosphate in the cytosol. CTP synthase  NH3 (EC 6.3.4.2), encoded by WP_006353813.1.
- H+ + H2O + 5-Methylcytosine <-> Ammonium + Thymine in the cytosol. 5-Methylcytosine aminohydrolase (EC 3.5.4.1), no gene assigned.

Subsystem: Nucleotide Metabolism